Lysine biosynthesis in Desulfovibrio vulgaris (strain RCH1)
Subsystem of Path2Models BMID000000142578, a genome-scale metabolic model of Desulfovibrio vulgaris (strain RCH1). It holds 15 reactions and 15 genes.
The model assigns no subsystems; reactions are grouped by the KEGG pathway of their KEGG reaction, so a group may be only a fragment of its pathway. Arrows are two-way because the pipeline did not curate directions.

1. ATP:L-aspartate 4-phosphotransferase, EC 2.7.2.4
   ATP + L-aspartate(1-) <-> 4-phosphonato-L-aspartic acid(2-) + ADP  (intracellular)
   Genes: Deval_1394

2. L-Aspartate-4-semialdehyde:NADP+ oxidoreductase (phosphorylating), EC 1.2.1.11
   H(+) + 4-phosphonato-L-aspartic acid(2-) + NADPH <-> L-aspartate 4-semialdehyde + NADP(+) + phosphate  (intracellular)
   Genes: Deval_2816

3. L-Homoserine:NAD+ oxidoreductase, EC 1.1.1.3
   H(+) + NADH(2-) + L-aspartate 4-semialdehyde <-> L-homoserine zwitterion + NAD(+)  (intracellular)
   Genes: Deval_0820

4. L-homoserine:NADP+ oxidoreductase, EC 1.1.1.3
   H(+) + L-aspartate 4-semialdehyde + NADPH <-> L-homoserine zwitterion + NADP(+)  (intracellular)
   Genes: Deval_0820

5. 2,3,4,5-Tetrahydrodipicolinate:NADP+ oxidoreductase, EC 1.3.1.26
   H(+) + NADPH + (S)-2,3-dihydrodipicolinate <-> (S)-2,3,4,5-tetrahydrodipicolinate(2-) + NADP(+)  (intracellular)
   Genes: Deval_1684

6. LL-2,6-diaminoheptanedioate:2-oxoglutarate aminotransferase, EC 2.6.1.83
   H(+) + H2O + (S)-2,3,4,5-tetrahydrodipicolinate(2-) + L-glutamate <-> 2-oxoglutarate + (2S,6S)-2,6-diaminopimelic acid dizwitterion  (intracellular)
   Genes: Deval_1636

7. N-Succinyl-LL-2,6-diaminoheptanedioate amidohydrolase, EC 3.5.1.18
   succinate(2-) + (2S,6S)-2,6-diaminopimelic acid dizwitterion <-> N-(3-carboxylatopropionyl)-LL-2,6-diaminopimelate(2-) + H2O  (intracellular)
   Genes: Deval_1476 or Deval_2377

8. LL-2,6-Diaminoheptanedioate 2-epimerase, EC 5.1.1.7
   (2S,6S)-2,6-diaminopimelic acid dizwitterion <-> meso-2,6-diaminopimelic acid dizwitterion  (intracellular)
   Genes: Deval_1440

9. meso-2,6-diaminoheptanedioate carboxy-lyase (L-lysine-forming), EC 4.1.1.20
   H(+) + meso-2,6-diaminopimelic acid dizwitterion <-> CO(2) + L-lysinium(1+)  (intracellular)
   Genes: Deval_1644 or Deval_2368

10. UDP-N-acetylmuramoyl-L-alanyl-D-glutamate:(L)-meso-2,6-diaminoheptanedioate gamma-ligase (ADP-forming), EC 6.3.2.13
   H(+) + UDP-N-acetylmuramoyl-L-alanyl-D-gamma-glutamyl-meso-2,6-diaminoheptanedioate(4-) + ADP + phosphate <-> ATP + meso-2,6-diaminopimelic acid dizwitterion + UDP-N-acetylmuramoyl-L-alanyl-D-glutamate(4-)  (intracellular)
   Genes: Deval_2314

11. L-2-aminoadipate:2-oxoglutarate aminotransferase, EC 2.6.1.39
   2-oxoglutarate + L-2-aminoadipate <-> 2-oxoadipate(2-) + L-glutamate  (intracellular)
   Genes: Deval_2189

12. 2,3,4,5-Tetrahydrodipicolinate:NAD+ oxidoreductase, EC 1.3.1.26
   H(+) + NADH(2-) + (S)-2,3-dihydrodipicolinate <-> (S)-2,3,4,5-tetrahydrodipicolinate(2-) + NAD(+)  (intracellular)
   Genes: Deval_1684

13. L-aspartate-4-semialdehyde hydro-lyase [adding pyruvate and cyclizing; (2S,4S)-4-hydroxy-2,3,4,5-tetrahydrodipicolinate-forming], EC 4.3.3.-, 4.3.3.7
   pyruvate + L-aspartate 4-semialdehyde <-> H(+) + H2O + (4S)-4-hydroxy-2,3,4,5-tetrahydro-(2S)-dipicolinate  (intracellular)
   Genes: Deval_1439

14. UDP-N-acetylmuramoyl-L-alanyl-D-glutamyl-meso-2,6-diaminoheptanedioate:D-alanyl-D-alanine ligase(ADP-forming), EC 6.3.2.10, 6.3.2.15
   H(+) + UDP-N-acetylmuramoyl-L-alanyl-D-glutamyl-6-carboxy-L-lysyl-D-alanyl-D-alanine + ADP + phosphate <-> UDP-N-acetylmuramoyl-L-alanyl-D-gamma-glutamyl-meso-2,6-diaminoheptanedioate(4-) + ATP + D-alanyl-D-alanine  (intracellular)
   Genes: Deval_2313

15. 2-Hydroxybutane-1,2,4-tricarboxylate hydro-lyase, EC 4.2.1.114, 4.2.1.36, 4.2.1.79
   H2O + but-1-ene-1,2,4-tricarboxylate <-> (2R)-homocitrate  (intracellular)
   Genes: Deval_0982